A KEGG organism pathway
Organism: Betaproteobacteria bacterium UKL13-2 (Prokaryotes > Bacteria > Betaproteobacteria > unclassified Betaproteobacteria)
Projected from a reference pathway through KEGG orthologs, so not all of it need apply to this organism.

Genes:
* AEM42_11395: hypothetical protein [K02408]
* AEM42_11400: hypothetical protein [K02409]
* fliG (AEM42_11405): flagellar motor switch protein G [K02410]
* AEM42_11410: hypothetical protein [K02411]
* AEM42_11415: ATP synthase [K02412; EC 7.4.2.8]
* AEM42_11420: hypothetical protein [K02413]
* AEM42_11425: hypothetical protein [K02414]
* AEM42_11430: hypothetical protein [K02415]
* fliM (AEM42_11435): flagellar motor switch protein FliM [K02416]
* AEM42_11440: flagellar motor switch protein FliN [K02417]
* fliP (AEM42_11450): flagellar biosynthesis protein flip [K02419]
* AEM42_11455: hypothetical protein [K02420]
* AEM42_11460: hypothetical protein [K02421]
* AEM42_11325: flagellar biosynthesis protein FlhA [K02400]
* AEM42_11330: hypothetical protein [K02401]
* AEM42_11280: hypothetical protein [K02387]
* AEM42_11275: flagellar basal body rod protein FlgC [K02388]
* AEM42_11270: hypothetical protein [K02389]
* flgE (AEM42_11265): flagellar hook protein FlgE [K02390]
* flgF (AEM42_11260): flagellar basal body rod protein FlgF [K02391]
* flgG (AEM42_11255): flagellar basal body rod protein FlgG [K02392]
* AEM42_11245: hypothetical protein [K02393]
* AEM42_11240: flagellar P-ring protein FlgI [K02394]
* AEM42_11235: hypothetical protein [K02395]
* AEM42_11230: hypothetical protein [K02396]
* AEM42_11225: hypothetical protein [K02397]
* AEM42_11365: flagellin [K02406]
* AEM42_11370: flagellin [K02406]
* AEM42_11375: hypothetical protein [K02407]
* AEM42_11380: hypothetical protein [K02422]
* AEM42_11385: hypothetical protein [K02423]
* AEM42_11350: flagellar motor protein MotA [K02556]
* AEM42_11345: flagellar motor protein MotB [K02557]
* AEM42_11290: hypothetical protein [K02398]
* AEM42_03175: RNA polymerase sigma factor RpoD [K03086]
* AEM42_11360: flagellar transcriptional regulator FlhD [K02403]
* AEM42_11355: transcriptional regulator [K02402]
* AEM42_02975: RNA polymerase subunit sigma-54 [K03092]
* AEM42_11310: hypothetical protein [K02405]

This pathway is Flagellar assembly - Betaproteobacteria bacterium UKL13-2.
KEGG pathway beb02040
Class: Cellular Processes > Cell motility

Related pathways:
* Bacterial chemotaxis; Bacterial secretion system
